Pathway: Biosynthesis of nucleotide sugars - Dietzia kunjamensis
KEGG pathway dkn01250
Organism: Dietzia kunjamensis (Prokaryotes > Bacteria > Actinomycetota > Dietzia)
Projected from a reference pathway through KEGG orthologs, so not all of it need apply to this organism.
Class: Pathway map

UDP-MurNAc biosynthesis, Fru-6P => UDP-MurNAc (module M00995, complete in this genome):
1) D-Fructose 6-phosphate => D-Glucosamine 6-phosphate. L-Glutamine + D-Fructose 6-phosphate <=> L-Glutamate + D-Glucosamine 6-phosphate (R00768, EC 2.6.1.16). Catalysed by glutamine---fructose-6-phosphate transaminase (isomerizing): glmS (NHB83_03885).
2) D-Glucosamine 6-phosphate => alpha-D-Glucosamine 1-phosphate. alpha-D-Glucosamine 1-phosphate <=> D-Glucosamine 6-phosphate (R02060, EC 5.4.2.10). Catalysed by phosphoglucosamine mutase: glmM (NHB83_03875).
3) alpha-D-Glucosamine 1-phosphate => N-Acetyl-alpha-D-glucosamine 1-phosphate. Acetyl-CoA + alpha-D-Glucosamine 1-phosphate <=> CoA + N-Acetyl-alpha-D-glucosamine 1-phosphate (R05332, EC 2.3.1.157). Catalysed by bifunctional UDP-N-acetylglucosamine pyrophosphorylase / glucosamine-1-phosphate N-acetyltransferase: glmU (NHB83_11015).
4) N-Acetyl-alpha-D-glucosamine 1-phosphate => UDP-N-acetyl-alpha-D-glucosamine. UTP + N-Acetyl-alpha-D-glucosamine 1-phosphate <=> Diphosphate + UDP-N-acetyl-alpha-D-glucosamine (R00416, EC 2.7.7.23). Catalysed by bifunctional UDP-N-acetylglucosamine pyrophosphorylase / glucosamine-1-phosphate N-acetyltransferase: glmU.
5) UDP-N-acetyl-alpha-D-glucosamine => UDP-N-acetyl-3-(1-carboxyvinyl)-D-glucosamine. Phosphoenolpyruvate + UDP-N-acetyl-alpha-D-glucosamine <=> UDP-N-acetyl-3-(1-carboxyvinyl)-D-glucosamine + Orthophosphate (R00660, EC 2.5.1.7). Catalysed by UDP-N-acetylglucosamine 1-carboxyvinyltransferase: murA (NHB83_03625).
6) UDP-N-acetyl-3-(1-carboxyvinyl)-D-glucosamine => UDP-N-acetylmuramate. UDP-N-acetylmuramate + NAD+ <=> UDP-N-acetyl-3-(1-carboxyvinyl)-D-glucosamine + NADH + H+ (R03191, EC 1.3.1.98). Catalysed by UDP-N-acetylmuramate dehydrogenase: NHB83_13980. Alternatively: UDP-N-acetylmuramate + NADP+ <=> UDP-N-acetyl-3-(1-carboxyvinyl)-D-glucosamine + NADPH + H+ (R03192, EC 1.3.1.98). Catalysed by UDP-N-acetylmuramate dehydrogenase: NHB83_13980.

dTDP-L-Rha biosynthesis, Glc-1P => dTDP-L-Rha (module M00793, complete in this genome):
1) D-Glucose 1-phosphate => dTDP-glucose. dTTP + D-Glucose 1-phosphate <=> Diphosphate + dTDP-glucose (R02328, EC 2.7.7.24). Catalysed by glucose-1-phosphate thymidylyltransferase: rfbA (NHB83_12540).
2) dTDP-glucose => dTDP-4-oxo-6-deoxy-D-glucose. dTDP-glucose <=> dTDP-4-oxo-6-deoxy-D-glucose + H2O (R06513, EC 4.2.1.46). Catalysed by dTDP-glucose 4,6-dehydratase: rfbB (NHB83_12545).
3) dTDP-4-oxo-6-deoxy-D-glucose <=> dTDP-4-dehydro-beta-L-rhamnose (R06514, EC 5.1.3.13). Catalysed by dTDP-4-dehydrorhamnose 3,5-epimerase: rfbC (NHB83_12510).
4) dTDP-4-dehydro-beta-L-rhamnose => dTDP-L-rhamnose. dTDP-L-rhamnose + NADP+ <=> dTDP-4-dehydro-beta-L-rhamnose + NADPH + H+ (R02777, EC 1.1.1.133). Catalysed by dTDP-4-dehydrorhamnose reductase: rfbD (NHB83_12535).

GDP-Man biosynthesis, Fru-6P => GDP-Man (module M01000, complete in this genome):
1) D-Fructose 6-phosphate <=> D-Mannose 6-phosphate. D-Mannose 6-phosphate <=> D-Fructose 6-phosphate (R00772, EC 5.3.1.8). Catalysed by mannose-6-phosphate isomerase: manA (NHB83_04400).
2) D-Mannose 6-phosphate <=> D-Mannose 1-phosphate (R01818, EC 5.4.2.8). Catalysed by phosphomannomutase: NHB83_04250, NHB83_04390.
3) D-Mannose 1-phosphate => GDP-mannose. GTP + D-Mannose 1-phosphate <=> Diphosphate + GDP-mannose (R00885, EC 2.7.7.13). Catalysed by mannose-1-phosphate guanylyltransferase: NHB83_04360.

UDP-Galf biosynthesis, UDP-Glc => UDP-Galf (module M01004, complete in this genome):
1) UDP-glucose <=> UDP-alpha-D-galactose (R00291, EC 5.1.3.2). Catalysed by UDP-glucose 4-epimerase: NHB83_02465, galE (NHB83_07105), NHB83_13850.
2) UDP-alpha-D-galactose <=> UDP-alpha-D-galactofuranose (R00505, EC 5.4.99.9). Catalysed by UDP-galactopyranose mutase: glf (NHB83_01330).

UDP-Glc biosynthesis, Glc => UDP-Glc (module M00549, partly present):
1) alpha-D-Glucose => alpha-D-Glucose 6-phosphate. Polyphosphate + alpha-D-Glucose <=> Polyphosphate + alpha-D-Glucose 6-phosphate (R02189, EC 2.7.1.63). Catalysed by polyphosphate glucokinase: NHB83_07160.
2) alpha-D-Glucose 6-phosphate => D-Glucose 1-phosphate. Reaction R00959. No gene is listed for this step.
3) D-Glucose 1-phosphate => UDP-glucose. UTP + D-Glucose 1-phosphate <=> Diphosphate + UDP-glucose (R00289, EC 2.7.7.9). Catalysed by UTP--glucose-1-phosphate uridylyltransferase: NHB83_11210.

Further reactions:
* UDP-2-acetamido-3-amino-2,3-dideoxy-alpha-D-glucuronate => UDP-2,3-diacetamido-2,3-dideoxy-alpha-D-glucuronate. Acetyl-CoA + UDP-2-acetamido-3-amino-2,3-dideoxy-alpha-D-glucuronate <=> CoA + UDP-2,3-diacetamido-2,3-dideoxy-alpha-D-glucuronate (R10100, EC 2.3.1.201). Catalysed by UDP-2-acetamido-3-amino-2,3-dideoxy-glucuronate N-acetyltransferase: NHB83_13355.
* UDP-glucose => UDP-glucuronate. UDP-glucose + H2O + 2 NAD+ <=> UDP-glucuronate + 2 NADH + 2 H+ (R00286, EC 1.1.1.22). Catalysed by UDPglucose 6-dehydrogenase: NHB83_14690.
* UDP-N-acetyl-alpha-D-glucosamine <=> UDP-N-acetyl-D-mannosamine (R00420, EC 5.1.3.14). Catalysed by UDP-N-acetylglucosamine 2-epimerase (non-hydrolysing): wecB (NHB83_13250).
* D-Glucose 1-phosphate => ADP-glucose. ATP + D-Glucose 1-phosphate <=> Diphosphate + ADP-glucose (R00948, EC 2.7.7.27). Catalysed by glucose-1-phosphate adenylyltransferase: glgC (NHB83_09440), NHB83_09570.
* alpha-D-Glucose 6-phosphate <=> D-Fructose 6-phosphate (R13199, EC 5.3.1.9). Catalysed by glucose-6-phosphate isomerase: pgi (NHB83_11420).
* UDP-L-arabinose <=> UDP-L-arabinofuranose (R09009, EC 5.4.99.9). Catalysed by UDP-galactopyranose mutase: glf.

Modules complete in this genome:
* dTDP-L-Rha biosynthesis, Glc-1P => dTDP-L-Rha (M00793)
* UDP-GlcNAc biosynthesis, prokaryotes, Fru-6P => UDP-GlcNAc (M00909)
* UDP-MurNAc biosynthesis, Fru-6P => UDP-MurNAc (M00995)
* UDP-Galf biosynthesis, UDP-Glc => UDP-Galf (M01004)
* GDP-Man biosynthesis, Fru-6P => GDP-Man (M01000)
